One subsystem of MegaModel for ASV00058 from 10 GCFs (ModelSEED/ProjectNotebooks), a genome-scale metabolic model of Limosilactobacillus reuteri MM2-3: 12 reactions and 2 genes.
The model file names no subsystems; reactions are grouped by the subsystem or pathway that their identifiers have in BiGG, VMH, KEGG or MetaCyc, so a group may be only a fragment of its pathway.

1. Orotidine-5-phosphate pyrophosphate phosphoribosyltransferase, EC 2.4.2.10
   Orotate + 5-Phospho-alpha-D-ribose 1-diphosphate → Orotidine 5-phosphate + Diphosphate  (cytosol)
   Genes: 585517.3.peg.531

2. cytidine kinase (dCTP:Cytidine), EC 2.7.1.48
   Cytidine + dCTP → CMP + dCDP + H+  (cytosol)
   Genes: 585517.3.peg.1755

3. cytidine kinase (dUTP:Cytidine), EC 2.7.1.48
   Cytidine + dUTP → CMP + dUDP + H+  (cytosol)
   Genes: 585517.3.peg.1755

4. cytidine kinase (dATP:Cytidine), EC 2.7.1.48
   Cytidine + dATP → CMP + dADP + H+  (cytosol)
   Genes: 585517.3.peg.1755

5. cytidine kinase (dGTP:Cytidine), EC 2.7.1.48
   Cytidine + dGTP → CMP + dGDP + H+  (cytosol)
   Genes: 585517.3.peg.1755

6. cytidine kinase (dTTP:Cytidine), EC 2.7.1.48
   Cytidine + dTTP → CMP + dTDP + H+  (cytosol)
   Genes: 585517.3.peg.1755

7. uridine kinase (UTP:Uridine), EC 2.7.1.48
   Uridine + UTP → H+ + UDP + UMP  (cytosol)
   Genes: 585517.3.peg.1755

8. uridine kinase (dCTP:Uridine), EC 2.7.1.48
   dCTP + Uridine → dCDP + H+ + UMP  (cytosol)
   Genes: 585517.3.peg.1755

9. uridine kinase (dUTP:Uridine), EC 2.7.1.48
   dUTP + Uridine → dUDP + H+ + UMP  (cytosol)
   Genes: 585517.3.peg.1755

10. uridine kinase (dATP:Uridine), EC 2.7.1.48
   dATP + Uridine → dADP + H+ + UMP  (cytosol)
   Genes: 585517.3.peg.1755

11. uridine kinase (dGTP:Uridine), EC 2.7.1.48
   dGTP + Uridine → dGDP + H+ + UMP  (cytosol)
   Genes: 585517.3.peg.1755

12. uridine kinase (dTTP:Uridine), EC 2.7.1.48
   dTTP + Uridine → dTDP + H+ + UMP  (cytosol)
   Genes: 585517.3.peg.1755

Subsystem: Pyrimidine synthesis